One subsystem of Shigella flexneri 2a str. 2457T (cnapy-org/metabolic-pathway-maps), a genome-scale metabolic model of Shigella flexneri 2a str. 2457T: 224 reactions and 22 genes (part 1 of 2).

reaction | equation | compartment | EC | gene rule | PMID
Acyl-(acyl carrier protein):phosphate acyltransferase (C12:0) | Dodecanoyl-ACP (n-C12:0ACP) + H+ + Phosphate => Acyl carrier protein + Dodecanoly-phosphate (n-C12:0) | cytosol | - | acpP [S1178] and plsX [S1174] | -
Acyl-phosphate:glycerol-3-phosphate acyltransferase (C12:0) | Dodecanoly-phosphate (n-C12:0) + Glycerol 3-phosphate => 1-dodecanoyl-sn-glycerol 3-phosphate + H+ + Phosphate | cytosol | - | ygiH [S3305] | -
1-tetradecanoyl-sn-glycerol 3-phosphate O-acyltransferase (n-C12:0) | 1-dodecanoyl-sn-glycerol 3-phosphate + Dodecanoyl-ACP (n-C12:0ACP) => Acyl carrier protein + 1,2-didodecanoyl-sn-glycerol 3-phosphate | cytosol | 2.3.1.51 | plsC [S3266] | -
CDP-diacylglycerol synthetase (n-C12:0) | CTP + H+ + 1,2-didodecanoyl-sn-glycerol 3-phosphate => CDP-1,2-didodecanoylglycerol + Diphosphate | cytosol | 2.7.7.41 | cdsA [S0168] | -
CDP-Diacylglycerol pyrophostatase (n-C12:0) | CDP-1,2-didodecanoylglycerol + H2O => CMP + 2 H+ + 1,2-didodecanoyl-sn-glycerol 3-phosphate | cytosol | 3.6.1.26 | cdh [S3751] | -
Phosphatidate phosphatase (n-C12:0) | H2O + 1,2-didodecanoyl-sn-glycerol 3-phosphate => 1,2-Diacyl-sn-glycerol (didodecanoyl, n-C12:0) + Phosphate | cytosol | - | pgpB [S1365] | -
Diacylglycerol kinase (n-C12:0) | 1,2-Diacyl-sn-glycerol (didodecanoyl, n-C12:0) + ATP => ADP + H+ + 1,2-didodecanoyl-sn-glycerol 3-phosphate | cytosol | - | dgkA [S3568] | -
Phosphatidylglycerol synthase (n-C12:0) | CDP-1,2-didodecanoylglycerol + Glycerol 3-phosphate => CMP + H+ + Phosphatidylglycerophosphate (didodecanoyl, n-C12:0) | cytosol | 2.7.8.5 | pgsA [S2051] | -
Phosphatidylglycerol phosphate phosphatase (n-C14:0) | H2O + Phosphatidylglycerophosphate (didodecanoyl, n-C12:0) => Phosphatidylglycerol (didodecanoyl, n-C12:0) + Phosphate | cytosol | 3.1.3.27 | pgpB [S1365] or pgpA [S0363] | -
Lysophospholipase L2 (acyltransferase, 2-acyl-glycerophosphoethanolamine, n-C12:0) | 2-Acyl-sn-glycero-3-phosphoethanolamine (n-C12:0) + Phosphatidylglycerol (didodecanoyl, n-C12:0) => Acyl phosphatidylglycerol (n-C12:0) + Sn-Glycero-3-phosphoethanolamine | cytosol | - | pldB [S3852] | -
Glycerophosphodiester phosphodiesterase (Glycerophosphoethanolamine) | Sn-Glycero-3-phosphoethanolamine + H2O => Ethanolamine + Glycerol 3-phosphate + H+ | cytosol | 3.1.4.2, 3.1.4.46 | ugpQ [S4296] | -
Acyl-phosphate:glycerol-3-phosphate acyltransferase (C14:0) | Glycerol 3-phosphate + Tetradecanoyl-phosphate (n-C14:0) => 1-tetradecanoyl-sn-glycerol 3-phosphate + H+ + Phosphate | cytosol | - | ygiH [S3305] | -
1-tetradecanoyl-sn-glycerol 3-phosphate O-acyltransferase (n-C14:0) | 1-tetradecanoyl-sn-glycerol 3-phosphate + Myristoyl-ACP (n-C14:0ACP) => Acyl carrier protein + 1,2-ditetradecanoyl-sn-glycerol 3-phosphate | cytosol | 2.3.1.51 | plsC [S3266] | -
CDP-diacylglycerol synthetase (n-C14:0) | CTP + H+ + 1,2-ditetradecanoyl-sn-glycerol 3-phosphate => CDP-1,2-ditetradecanoylglycerol + Diphosphate | cytosol | 2.7.7.41 | cdsA [S0168] | -
CDP-Diacylglycerol pyrophostatase (n-C14:0) | CDP-1,2-ditetradecanoylglycerol + H2O => CMP + 2 H+ + 1,2-ditetradecanoyl-sn-glycerol 3-phosphate | cytosol | 3.6.1.26 | cdh [S3751] | -
Phosphatidate phosphatase (n-C14:0) | H2O + 1,2-ditetradecanoyl-sn-glycerol 3-phosphate => 1,2-Diacyl-sn-glycerol (ditetradecanoyl, n-C14:0) + Phosphate | cytosol | - | pgpB [S1365] | -
Diacylglycerol kinase (n-C14:0) | 1,2-Diacyl-sn-glycerol (ditetradecanoyl, n-C14:0) + ATP => ADP + H+ + 1,2-ditetradecanoyl-sn-glycerol 3-phosphate | cytosol | - | dgkA [S3568] | -
Phosphatidylglycerol synthase (n-C14:0) | CDP-1,2-ditetradecanoylglycerol + Glycerol 3-phosphate => CMP + H+ + Phosphatidylglycerophosphate (ditetradecanoyl, n-C14:0) | cytosol | - | pgsA [S2051] | -
Phosphatidylglycerol phosphate phosphatase (n-C14:0) | H2O + Phosphatidylglycerophosphate (ditetradecanoyl, n-C14:0) => Phosphatidylglycerol (ditetradecanoyl, n-C14:0) + Phosphate | cytosol | - | pgpB [S1365] or pgpA [S0363] | -
Lysophospholipase L2 (acyltransferase, 2-acyl-glycerophosphoethanolamine, n-C14:0) | 2-Acyl-sn-glycero-3-phosphoethanolamine (n-C14:0) + Phosphatidylglycerol (ditetradecanoyl, n-C14:0) => Acyl phosphatidylglycerol (n-C14:0) + Sn-Glycero-3-phosphoethanolamine | cytosol | - | pldB [S3852] | -
Lysophospholipase L2 (acyltransferase, 2-acyl-glycerophosphoglycerol, n-C14:0) | 2-Acyl-sn-glycero-3-phosphoglycerol (n-C14:0) + Phosphatidylglycerol (ditetradecanoyl, n-C14:0) => Acyl phosphatidylglycerol (n-C14:0) + Glycerophosphoglycerol | cytosol | - | pldB [S3852] | -
Glycerophosphodiester phosphodiesterase (Glycerophosphoglycerol) | Glycerophosphoglycerol + H2O => Glycerol 3-phosphate + Glycerol + H+ | cytosol | 3.1.4.46 | ugpQ [S4296] | -
Acyl-phosphate:glycerol-3-phosphate acyltransferase (C14:1) | Glycerol 3-phosphate + Tetradecanoyl-phosphate (n-C14:1) => 1-tetradec-7-enoyl-sn-glycerol 3-phosphate + H+ + Phosphate | cytosol | - | ygiH [S3305] | -
1-tetradec-7-enoyl-sn-glycerol 3-phosphate O-acyltransferase (n-C14:1) | 1-tetradec-7-enoyl-sn-glycerol 3-phosphate + Cis-tetradec-7-enoyl-[acyl-carrier protein] (n-C14:1) => Acyl carrier protein + 1,2-ditetradec-7-enoyl-sn-glycerol 3-phosphate | cytosol | 2.3.1.51 | plsC [S3266] | -
CDP-diacylglycerol synthetase (n-C14:1) | CTP + H+ + 1,2-ditetradec-7-enoyl-sn-glycerol 3-phosphate => CDP-1,2-ditetradec-7-enoylglycerol + Diphosphate | cytosol | 2.7.7.41 | cdsA [S0168] | -
CDP-Diacylglycerol pyrophostatase (n-C14:1) | CDP-1,2-ditetradec-7-enoylglycerol + H2O => CMP + 2 H+ + 1,2-ditetradec-7-enoyl-sn-glycerol 3-phosphate | cytosol | 3.6.1.26 | cdh [S3751] | -
Phosphatidate phosphatase (n-C14:1) | H2O + 1,2-ditetradec-7-enoyl-sn-glycerol 3-phosphate => 1,2-Diacyl-sn-glycerol (ditetradec-7-enoyl, n-C14:1) + Phosphate | cytosol | - | pgpB [S1365] | -
Diacylglycerol kinase (n-C14:1) | 1,2-Diacyl-sn-glycerol (ditetradec-7-enoyl, n-C14:1) + ATP => ADP + H+ + 1,2-ditetradec-7-enoyl-sn-glycerol 3-phosphate | cytosol | - | dgkA [S3568] | -
Phosphatidylglycerol synthase (n-C14:1) | CDP-1,2-ditetradec-7-enoylglycerol + Glycerol 3-phosphate => CMP + H+ + Phosphatidylglycerophosphate (ditetradec-7-enoyl, n-C14:1) | cytosol | - | pgsA [S2051] | -
Phosphatidylglycerol phosphate phosphatase (n-C14:1) | H2O + Phosphatidylglycerophosphate (ditetradec-7-enoyl, n-C14:1) => Phosphatidylglycerol (ditetradec-7-enoyl, n-C14:1) + Phosphate | cytosol | - | pgpB [S1365] or pgpA [S0363] | -
Lysophospholipase L2 (acyltransferase, 2-acyl-glycerophosphoethanolamine, n-C14:1) | 2-Acyl-sn-glycero-3-phosphoethanolamine (n-C14:1) + Phosphatidylglycerol (ditetradec-7-enoyl, n-C14:1) => Acyl phosphatidylglycerol (n-C14:1) + Sn-Glycero-3-phosphoethanolamine | cytosol | - | pldB [S3852] | -
Lysophospholipase L2 (acyltransferase, 2-acyl-glycerophosphoglycerol, n-C14:1) | 2-Acyl-sn-glycero-3-phosphoglycerol (n-C14:1) + Phosphatidylglycerol (ditetradec-7-enoyl, n-C14:1) => Acyl phosphatidylglycerol (n-C14:1) + Glycerophosphoglycerol | cytosol | - | pldB [S3852] | -
Phosphatidylserine syntase (n-C14:1) | CDP-1,2-ditetradec-7-enoylglycerol + L-Serine => CMP + H+ + Phosphatidylserine (ditetradec-7-enoyl, n-C14:1) | cytosol | - | pssA [S2820] | -
Phosphatidylserine decarboxylase (n-C14:1) | H+ + Phosphatidylserine (ditetradec-7-enoyl, n-C14:1) => CO2 + Phosphatidylethanolamine (ditetradec-7-enoyl, n-C14:1) | cytosol | - | psd [S4582] | -
Acyl-phosphate:glycerol-3-phosphate acyltransferase (C16:0) | Glycerol 3-phosphate + Hexadecanoyl-phosphate (n-C16:0) => 1-hexadecanoyl-sn-glycerol 3-phosphate + H+ + Phosphate | cytosol | - | ygiH [S3305] | -
1-hexadecanoyl-sn-glycerol 3-phosphate O-acyltransferase (n-C16:0) | 1-hexadecanoyl-sn-glycerol 3-phosphate + Palmitoyl-ACP (n-C16:0ACP) => Acyl carrier protein + 1,2-dihexadecanoyl-sn-glycerol 3-phosphate | cytosol | 2.3.1.51 | plsC [S3266] | -
CDP-diacylglycerol synthetase (n-C16:0) | CTP + H+ + 1,2-dihexadecanoyl-sn-glycerol 3-phosphate => CDP-1,2-dihexadecanoylglycerol + Diphosphate | cytosol | 2.7.7.41 | cdsA [S0168] | -
CDP-Diacylglycerol pyrophostatase (n-C16:0) | CDP-1,2-dihexadecanoylglycerol + H2O => CMP + 2 H+ + 1,2-dihexadecanoyl-sn-glycerol 3-phosphate | cytosol | 3.6.1.26 | cdh [S3751] | -
Phosphatidate phosphatase (n-C16:0) | H2O + 1,2-dihexadecanoyl-sn-glycerol 3-phosphate => 1,2-Diacyl-sn-glycerol (dihexadecanoyl, n-C16:0) + Phosphate | cytosol | 3.1.3.4 | pgpB [S1365] | -
Diacylglycerol kinase (n-C16:0) | 1,2-Diacyl-sn-glycerol (dihexadecanoyl, n-C16:0) + ATP => ADP + H+ + 1,2-dihexadecanoyl-sn-glycerol 3-phosphate | cytosol | 2.7.1.107 | dgkA [S3568] | -
Phosphatidylglycerol synthase (n-C16:0) | CDP-1,2-dihexadecanoylglycerol + Glycerol 3-phosphate => CMP + H+ + Phosphatidylglycerophosphate (dihexadecanoyl, n-C16:0) | cytosol | 2.7.8.5 | pgsA [S2051] | -
Phosphatidylglycerol phosphate phosphatase (n-C16:0) | H2O + Phosphatidylglycerophosphate (dihexadecanoyl, n-C16:0) => Phosphatidylglycerol (dihexadecanoyl, n-C16:0) + Phosphate | cytosol | 3.1.3.27 | pgpA [S0363] or pgpB [S1365] | -
Lysophospholipase L2 (acyltransferase, 2-acyl-glycerophosphoethanolamine, n-C16:0) | 2-Acyl-sn-glycero-3-phosphoethanolamine (n-C16:0) + Phosphatidylglycerol (dihexadecanoyl, n-C16:0) => Acyl phosphatidylglycerol (n-C16:0) + Sn-Glycero-3-phosphoethanolamine | cytosol | - | pldB [S3852] | -
Lysophospholipase L2 (acyltransferase, 2-acyl-glycerophosphoglycerol, n-C16:0) | 2-Acyl-sn-glycero-3-phosphoglycerol (n-C16:0) + Phosphatidylglycerol (dihexadecanoyl, n-C16:0) => Acyl phosphatidylglycerol (n-C16:0) + Glycerophosphoglycerol | cytosol | - | pldB [S3852] | -
Phosphatidylserine syntase (n-C16:0) | CDP-1,2-dihexadecanoylglycerol + L-Serine => CMP + H+ + Phosphatidylserine (dihexadecanoyl, n-C16:0) | cytosol | 2.7.8.8 | pssA [S2820] | -
Phosphatidylserine decarboxylase (n-C16:0) | H+ + Phosphatidylserine (dihexadecanoyl, n-C16:0) => CO2 + Phosphatidylethanolamine (dihexadecanoyl, n-C16:0) | cytosol | 4.1.1.65 | psd [S4582] | -
Acyl-phosphate:glycerol-3-phosphate acyltransferase (C16:1) | Glycerol 3-phosphate + Hexadecanoyl-phosphate (n-C16:1) => 1-hexadec-9-enoyl-sn-glycerol 3-phosphate + H+ + Phosphate | cytosol | - | ygiH [S3305] | -
1-hexadec-7-enoyl-sn-glycerol 3-phosphate O-acyltransferase (n-C16:1) | 1-hexadec-9-enoyl-sn-glycerol 3-phosphate + Cis-hexadec-9-enoyl-[acyl-carrier protein] (n-C16:1) => Acyl carrier protein + 1,2-dihexadec-9-enoyl-sn-glycerol 3-phosphate | cytosol | 2.3.1.51 | plsC [S3266] | -
CDP-diacylglycerol synthetase (n-C16:1) | CTP + H+ + 1,2-dihexadec-9-enoyl-sn-glycerol 3-phosphate => CDP-1,2-dihexadec-9-enoylglycerol + Diphosphate | cytosol | 2.7.7.41 | cdsA [S0168] | -
CDP-Diacylglycerol pyrophostatase (n-C16:1) | CDP-1,2-dihexadec-9-enoylglycerol + H2O => CMP + 2 H+ + 1,2-dihexadec-9-enoyl-sn-glycerol 3-phosphate | cytosol | 3.6.1.26 | cdh [S3751] | -
Phosphatidate phosphatase (n-C16:1) | H2O + 1,2-dihexadec-9-enoyl-sn-glycerol 3-phosphate => 1,2-Diacyl-sn-glycerol (dihexadec-9-enoyl, n-C16:1) + Phosphate | cytosol | - | pgpB [S1365] | -
Diacylglycerol kinase (n-C16:1) | 1,2-Diacyl-sn-glycerol (dihexadec-9-enoyl, n-C16:1) + ATP => ADP + H+ + 1,2-dihexadec-9-enoyl-sn-glycerol 3-phosphate | cytosol | - | dgkA [S3568] | -
Phosphatidylglycerol synthase (n-C16:1) | CDP-1,2-dihexadec-9-enoylglycerol + Glycerol 3-phosphate => CMP + H+ + Phosphatidylglycerophosphate (dihexadec-9-enoyl, n-C16:1) | cytosol | 2.7.8.5 | pgsA [S2051] | -
Phosphatidylglycerol phosphate phosphatase (n-C16:1) | H2O + Phosphatidylglycerophosphate (dihexadec-9-enoyl, n-C16:1) => Phosphatidylglycerol (dihexadec-9-enoyl, n-C16:1) + Phosphate | cytosol | 3.1.3.27 | pgpB [S1365] or pgpA [S0363] | -
Cyclopropane fatty acid synthase (Phosphatidylglycerol, n-C16:0) | 2 S-Adenosyl-L-methionine + Phosphatidylglycerol (dihexadec-9-enoyl, n-C16:1) => 2 S-Adenosyl-L-homocysteine + Cyclopropane phosphatidylglycerol (dihexadec-9,10-cyclo-anoyl, n-C16:0 cyclo) + 2 H+ | cytosol | 2.1.1.79 | cfa [S1821] | -
Lysophospholipase L2 (acyltransferase, 2-acyl-glycerophosphoethanolamine, n-C16:1) | 2-Acyl-sn-glycero-3-phosphoethanolamine (n-C16:1) + Phosphatidylglycerol (dihexadec-9-enoyl, n-C16:1) => Acyl phosphatidylglycerol (n-C16:1) + Sn-Glycero-3-phosphoethanolamine | cytosol | - | pldB [S3852] | -
Lysophospholipase L2 (acyltransferase, 2-acyl-glycerophosphoglycerol, n-C16:1) | 2-Acyl-sn-glycero-3-phosphoglycerol (n-C16:1) + Phosphatidylglycerol (dihexadec-9-enoyl, n-C16:1) => Acyl phosphatidylglycerol (n-C16:1) + Glycerophosphoglycerol | cytosol | - | pldB [S3852] | -
Phosphatidylserine syntase (n-C16:1) | CDP-1,2-dihexadec-9-enoylglycerol + L-Serine => CMP + H+ + Phosphatidylserine (dihexadec-9-enoyl, n-C16:1) | cytosol | 2.7.8.8 | pssA [S2820] | -
Phosphatidylserine decarboxylase (n-C16:1) | H+ + Phosphatidylserine (dihexadec-9-enoyl, n-C16:1) => CO2 + Phosphatidylethanolamine (dihexadec-9enoyl, n-C16:1) | cytosol | 4.1.1.65 | psd [S4582] | -
Cyclopropane fatty acid synthase (Phosphatidylethanolamine, n-C16:0) | 2 S-Adenosyl-L-methionine + Phosphatidylethanolamine (dihexadec-9enoyl, n-C16:1) => 2 S-Adenosyl-L-homocysteine + Cyclopropane phosphatidylethanolamine (dihexadec-9,10-cyclo-anoyl, n-C16:0 cyclo) + 2 H+ | cytosol | 2.1.1.79 | cfa [S1821] | -
Acyl-phosphate:glycerol-3-phosphate acyltransferase (C18:0) | Glycerol 3-phosphate + Octadecanoyl-phosphate (n-C18:0) => 1-octadecanoyl-sn-glycerol 3-phosphate + H+ + Phosphate | cytosol | - | ygiH [S3305] | -
1-octadecanoyl-sn-glycerol 3-phosphate O-acyltransferase (n-C18:0) | 1-octadecanoyl-sn-glycerol 3-phosphate + Octadecanoyl-ACP (n-C18:0ACP) => Acyl carrier protein + 1,2-dioctadecanoyl-sn-glycerol 3-phosphate | cytosol | 2.3.1.51 | plsC [S3266] | -
CDP-diacylglycerol synthetase (n-C18:0) | CTP + H+ + 1,2-dioctadecanoyl-sn-glycerol 3-phosphate => CDP-1,2-dioctadecanoylglycerol + Diphosphate | cytosol | 2.7.7.41 | cdsA [S0168] | -
CDP-Diacylglycerol pyrophostatase (n-C18:0) | CDP-1,2-dioctadecanoylglycerol + H2O => CMP + 2 H+ + 1,2-dioctadecanoyl-sn-glycerol 3-phosphate | cytosol | 3.6.1.26 | cdh [S3751] | -
Phosphatidate phosphatase (n-C18:0) | H2O + 1,2-dioctadecanoyl-sn-glycerol 3-phosphate => 1,2-Diacyl-sn-glycerol (dioctadecanoyl, n-C18:0) + Phosphate | cytosol | - | pgpB [S1365] | -
Diacylglycerol kinase (n-C18:0) | 1,2-Diacyl-sn-glycerol (dioctadecanoyl, n-C18:0) + ATP => ADP + H+ + 1,2-dioctadecanoyl-sn-glycerol 3-phosphate | cytosol | - | dgkA [S3568] | -
Phosphatidylglycerol synthase (n-C18:0) | CDP-1,2-dioctadecanoylglycerol + Glycerol 3-phosphate => CMP + H+ + Phosphatidylglycerophosphate (dioctadecanoyl, n-C18:0) | cytosol | 2.7.8.5 | pgsA [S2051] | -
Phosphatidylglycerol phosphate phosphatase (n-C18:0) | H2O + Phosphatidylglycerophosphate (dioctadecanoyl, n-C18:0) => Phosphatidylglycerol (dioctadecanoyl, n-C18:0) + Phosphate | cytosol | 3.1.3.27 | pgpA [S0363] or pgpB [S1365] | -
Lysophospholipase L2 (acyltransferase, 2-acyl-glycerophosphoethanolamine, n-C18:0) | 2-Acyl-sn-glycero-3-phosphoethanolamine (n-C18:0) + Phosphatidylglycerol (dioctadecanoyl, n-C18:0) => Acyl phosphatidylglycerol (n-C18:0) + Sn-Glycero-3-phosphoethanolamine | cytosol | - | pldB [S3852] | -
Lysophospholipase L2 (acyltransferase, 2-acyl-glycerophosphoglycerol, n-C18:0) | 2-Acyl-sn-glycero-3-phosphoglycerol (n-C18:0) + Phosphatidylglycerol (dioctadecanoyl, n-C18:0) => Acyl phosphatidylglycerol (n-C18:0) + Glycerophosphoglycerol | cytosol | - | pldB [S3852] | -
Phosphatidylserine syntase (n-C18:0) | CDP-1,2-dioctadecanoylglycerol + L-Serine => CMP + H+ + Phosphatidylserine (dioctadecanoyl, n-C18:0) | cytosol | 2.7.8.8 | pssA [S2820] | -
Phosphatidylserine decarboxylase (n-C18:0) | H+ + Phosphatidylserine (dioctadecanoyl, n-C18:0) => CO2 + Phosphatidylethanolamine (dioctadecanoyl, n-C18:0) | cytosol | 4.1.1.65 | psd [S4582] | -
Acyl-phosphate:glycerol-3-phosphate acyltransferase (C18:1) | Glycerol 3-phosphate + Octadecanoyl-phosphate (n-C18:1) => 1-octadec-11-enoyl-sn-glycerol 3-phosphate + H+ + Phosphate | cytosol | - | ygiH [S3305] | -
1-octadec-7-enoyl-sn-glycerol 3-phosphate O-acyltransferase (n-C18:1) | 1-octadec-11-enoyl-sn-glycerol 3-phosphate + Cis-octadec-11-enoyl-[acyl-carrier protein] (n-C18:1) => Acyl carrier protein + 1,2-dioctadec-11-enoyl-sn-glycerol 3-phosphate | cytosol | 2.3.1.51 | plsC [S3266] | -
CDP-diacylglycerol synthetase (n-C18:1) | CTP + H+ + 1,2-dioctadec-11-enoyl-sn-glycerol 3-phosphate => CDP-1,2-dioctadec-11-enoylglycerol + Diphosphate | cytosol | 2.7.7.41 | cdsA [S0168] | -
CDP-Diacylglycerol pyrophostatase (n-C18:1) | CDP-1,2-dioctadec-11-enoylglycerol + H2O => CMP + 2 H+ + 1,2-dioctadec-11-enoyl-sn-glycerol 3-phosphate | cytosol | 3.6.1.26 | cdh [S3751] | -
Phosphatidate phosphatase (n-C18:1) | H2O + 1,2-dioctadec-11-enoyl-sn-glycerol 3-phosphate => 1,2-Diacyl-sn-glycerol (dioctadec-11-enoyl, n-C18:1) + Phosphate | cytosol | - | pgpB [S1365] | -
Diacylglycerol kinase (n-C18:1) | 1,2-Diacyl-sn-glycerol (dioctadec-11-enoyl, n-C18:1) + ATP => ADP + H+ + 1,2-dioctadec-11-enoyl-sn-glycerol 3-phosphate | cytosol | - | dgkA [S3568] | -
Phosphatidylglycerol synthase (n-C18:1) | CDP-1,2-dioctadec-11-enoylglycerol + Glycerol 3-phosphate => CMP + H+ + Phosphatidylglycerophosphate (dioctadec-11-enoyl, n-C18:1) | cytosol | 2.7.8.5 | pgsA [S2051] | -
Phosphatidylglycerol phosphate phosphatase (n-C18:1) | H2O + Phosphatidylglycerophosphate (dioctadec-11-enoyl, n-C18:1) => Phosphatidylglycerol (dioctadec-11-enoyl, n-C18:1) + Phosphate | cytosol | 3.1.3.27 | pgpB [S1365] or pgpA [S0363] | -
Cyclopropane fatty acid synthase (Phosphatidylglycerol, n-C18:0) | 2 S-Adenosyl-L-methionine + Phosphatidylglycerol (dioctadec-11-enoyl, n-C18:1) => 2 S-Adenosyl-L-homocysteine + Cyclopropane phosphatidylglycerol (dioctadec-11,12-cyclo-anoyl, n-C18:0 cyclo) + 2 H+ | cytosol | 2.1.1.79 | cfa [S1821] | -
Lysophospholipase L2 (acyltransferase, 2-acyl-glycerophosphoethanolamine, n-C18:1) | 2-Acyl-sn-glycero-3-phosphoethanolamine (n-C18:1) + Phosphatidylglycerol (dioctadec-11-enoyl, n-C18:1) => Acyl phosphatidylglycerol (n-C18:1) + Sn-Glycero-3-phosphoethanolamine | cytosol | - | pldB [S3852] | -
Lysophospholipase L2 (acyltransferase, 2-acyl-glycerophosphoglycerol, n-C18:1) | 2-Acyl-sn-glycero-3-phosphoglycerol (n-C18:1) + Phosphatidylglycerol (dioctadec-11-enoyl, n-C18:1) => Acyl phosphatidylglycerol (n-C18:1) + Glycerophosphoglycerol | cytosol | - | pldB [S3852] | -
Phosphatidylserine syntase (n-C18:1) | CDP-1,2-dioctadec-11-enoylglycerol + L-Serine => CMP + H+ + Phosphatidylserine (dioctadec-11-enoyl, n-C18:1) | cytosol | 2.7.8.8 | pssA [S2820] | -
Phosphatidylserine decarboxylase (n-C18:1) | H+ + Phosphatidylserine (dioctadec-11-enoyl, n-C18:1) => CO2 + Phosphatidylethanolamine (dioctadec-11-enoyl, n-C18:1) | cytosol | 4.1.1.65 | psd [S4582] | -
Cyclopropane fatty acid synthase (Phosphatidylethanolamine, n-C18:0) | 2 S-Adenosyl-L-methionine + Phosphatidylethanolamine (dioctadec-11-enoyl, n-C18:1) => 2 S-Adenosyl-L-homocysteine + Cyclopropane phosphatidylethanolamine (dioctadec-11,12-cyclo-anoyl, n-C18:0 cyclo) + 2 H+ | cytosol | 2.1.1.79 | cfa [S1821] | -
Glycerol-3-phosphate acyltransferase (C12:0) | Dodecanoyl-ACP (n-C12:0ACP) + Glycerol 3-phosphate => 1-dodecanoyl-sn-glycerol 3-phosphate + Acyl carrier protein | cytosol | 2.3.1.15 | acpP [S1178] and plsB [S3567] | -
Glycerol-3-phosphate acyltransferase (C14:0) | Glycerol 3-phosphate + Myristoyl-ACP (n-C14:0ACP) => 1-tetradecanoyl-sn-glycerol 3-phosphate + Acyl carrier protein | cytosol | 2.3.1.15 | acpP [S1178] and plsB [S3567] | -
Glycerol-3-phosphate acyltransferase (C14:1) | Glycerol 3-phosphate + Cis-tetradec-7-enoyl-[acyl-carrier protein] (n-C14:1) => 1-tetradec-7-enoyl-sn-glycerol 3-phosphate + Acyl carrier protein | cytosol | 2.3.1.15 | acpP [S1178] and plsB [S3567] | -
Glycerol-3-phosphate acyltransferase (C16:0) | Glycerol 3-phosphate + Palmitoyl-ACP (n-C16:0ACP) => 1-hexadecanoyl-sn-glycerol 3-phosphate + Acyl carrier protein | cytosol | 2.3.1.15 | acpP [S1178] and plsB [S3567] | -
Glycerol-3-phosphate acyltransferase (C16:1) | Glycerol 3-phosphate + Cis-hexadec-9-enoyl-[acyl-carrier protein] (n-C16:1) => 1-hexadec-9-enoyl-sn-glycerol 3-phosphate + Acyl carrier protein | cytosol | 2.3.1.15 | acpP [S1178] and plsB [S3567] | -
Glycerol-3-phosphate acyltransferase (C18:0) | Glycerol 3-phosphate + Octadecanoyl-ACP (n-C18:0ACP) => 1-octadecanoyl-sn-glycerol 3-phosphate + Acyl carrier protein | cytosol | 2.3.1.15 | acpP [S1178] and plsB [S3567] | -
Glycerol-3-phosphate acyltransferase (C18:1) | Glycerol 3-phosphate + Cis-octadec-11-enoyl-[acyl-carrier protein] (n-C18:1) => 1-octadec-11-enoyl-sn-glycerol 3-phosphate + Acyl carrier protein | cytosol | 2.3.1.15 | acpP [S1178] and plsB [S3567] | -
Phosphatidylserine syntase (n-C14:0) | CDP-1,2-ditetradecanoylglycerol + L-Serine => CMP + H+ + Phosphatidylserine (ditetradecanoyl, n-C14:0) | cytosol | - | pssA [S2820] | -
Phosphatidylserine decarboxylase (n-C14:0) | H+ + Phosphatidylserine (ditetradecanoyl, n-C14:0) => CO2 + Phosphatidylethanolamine (ditetradecanoyl, n-C14:0) | cytosol | - | psd [S4582] | -
Lysophospholipase L2 (acyltransferase, 2-acyl-glycerophosphoglycerol, n-C12:0) | 2-Acyl-sn-glycero-3-phosphoglycerol (n-C12:0) + Phosphatidylglycerol (didodecanoyl, n-C12:0) => Acyl phosphatidylglycerol (n-C12:0) + Glycerophosphoglycerol | cytosol | - | pldB [S3852] | -
Phosphatidylserine syntase (n-C12:0) | CDP-1,2-didodecanoylglycerol + L-Serine => CMP + H+ + Phosphatidylserine (didodecanoyl, n-C12:0) | cytosol | 2.7.8.8 | pssA [S2820] | -
Phosphatidylserine decarboxylase (n-C12:0) | H+ + Phosphatidylserine (didodecanoyl, n-C12:0) => CO2 + Phosphatidylethanolamine (didodecanoyl, n-C12:0) | cytosol | 4.1.1.65 | psd [S4582] | -
Acylphosphatase (C12:0) | Dodecanoly-phosphate (n-C12:0) + H2O => Dodecanoate (n-C12:0) + 2 H+ + Phosphate | cytosol | - | S1036 | -
2-acyl-glycerophospho-ethanolamine acyltransferase (n-C12:0) | 2-Acyl-sn-glycero-3-phosphoethanolamine (n-C12:0) + ATP + Dodecanoate (n-C12:0) => AMP + Phosphatidylethanolamine (didodecanoyl, n-C12:0) + Diphosphate | cytosol | - | aas [S3044] | -
2-acyl-glycerophospho-glycerol acyltransferase (n-C12:0) | 2-Acyl-sn-glycero-3-phosphoglycerol (n-C12:0) + ATP + Dodecanoate (n-C12:0) => AMP + Phosphatidylglycerol (didodecanoyl, n-C12:0) + Diphosphate | cytosol | - | aas [S3044] | -
Acyl-(acyl carrier protein):phosphate acyltransferase (C14:0) | H+ + Myristoyl-ACP (n-C14:0ACP) + Phosphate => Acyl carrier protein + Tetradecanoyl-phosphate (n-C14:0) | cytosol | - | acpP [S1178] and plsX [S1174] | -
Acylphosphatase (C14:0) | H2O + Tetradecanoyl-phosphate (n-C14:0) => 2 H+ + Phosphate + Tetradecanoate (n-C14:0) | cytosol | - | S1036 | -
2-acyl-glycerophospho-ethanolamine acyltransferase (n-C14:0) | 2-Acyl-sn-glycero-3-phosphoethanolamine (n-C14:0) + ATP + Tetradecanoate (n-C14:0) => AMP + Phosphatidylethanolamine (ditetradecanoyl, n-C14:0) + Diphosphate | cytosol | - | aas [S3044] | -
2-acyl-glycerophospho-glycerol acyltransferase (n-C14:0) | 2-Acyl-sn-glycero-3-phosphoglycerol (n-C14:0) + ATP + Tetradecanoate (n-C14:0) => AMP + Phosphatidylglycerol (ditetradecanoyl, n-C14:0) + Diphosphate | cytosol | - | aas [S3044] | -
Acyl-(acyl carrier protein):phosphate acyltransferase (C14:1) | H+ + Phosphate + Cis-tetradec-7-enoyl-[acyl-carrier protein] (n-C14:1) => Acyl carrier protein + Tetradecanoyl-phosphate (n-C14:1) | cytosol | - | acpP [S1178] and plsX [S1174] | -
Acylphosphatase (C14:1) | H2O + Tetradecanoyl-phosphate (n-C14:1) => 2 H+ + Phosphate + Tetradecenoate (n-C14:1) | cytosol | - | S1036 | -
2-acyl-glycerophospho-ethanolamine acyltransferase (n-C14:1) | 2-Acyl-sn-glycero-3-phosphoethanolamine (n-C14:1) + ATP + Tetradecenoate (n-C14:1) => AMP + Phosphatidylethanolamine (ditetradec-7-enoyl, n-C14:1) + Diphosphate | cytosol | - | aas [S3044] | -
2-acyl-glycerophospho-glycerol acyltransferase (n-C14:1) | 2-Acyl-sn-glycero-3-phosphoglycerol (n-C14:1) + ATP + Tetradecenoate (n-C14:1) => AMP + Phosphatidylglycerol (ditetradec-7-enoyl, n-C14:1) + Diphosphate | cytosol | - | aas [S3044] | -
Acyl-(acyl carrier protein):phosphate acyltransferase (C16:0) | H+ + Palmitoyl-ACP (n-C16:0ACP) + Phosphate => Acyl carrier protein + Hexadecanoyl-phosphate (n-C16:0) | cytosol | - | acpP [S1178] and plsX [S1174] | -
Acylphosphatase (C16:0) | H2O + Hexadecanoyl-phosphate (n-C16:0) => 2 H+ + Hexadecanoate (n-C16:0) + Phosphate | cytosol | - | S1036 | -
2-acyl-glycerophospho-ethanolamine acyltransferase (n-C16:0) | 2-Acyl-sn-glycero-3-phosphoethanolamine (n-C16:0) + ATP + Hexadecanoate (n-C16:0) => AMP + Phosphatidylethanolamine (dihexadecanoyl, n-C16:0) + Diphosphate | cytosol | 2.3.1.40 | aas [S3044] | -
2-acyl-glycerophospho-glycerol acyltransferase (n-C16:0) | 2-Acyl-sn-glycero-3-phosphoglycerol (n-C16:0) + ATP + Hexadecanoate (n-C16:0) => AMP + Phosphatidylglycerol (dihexadecanoyl, n-C16:0) + Diphosphate | cytosol | - | aas [S3044] | -

Subsystem: Glycerophospholipid Metabolism